Pyrimidine synthesis in Peptostreptococcus stomatis DSM 17678
Subsystem of Peptostreptococcus_stomatis_DSM_17678 (opencobra/cobratoolbox), a genome-scale metabolic model of Peptostreptococcus stomatis DSM 17678. It holds 14 reactions and 15 genes.

reaction | equation | compartment | EC | gene rule | PMID
carbamoyl-phosphate synthase (glutamine-hydrolysing) | H2O + 2 ATP + L-glutamine + Bicarbonate => 2 H+ + L-glutamate(1-) + 2 ADP + phosphate + Carbamoyl phosphate | cytosol | 6.3.5.5 | 596315.3.peg.70 or 596315.3.peg.71 or 596315.3.peg.72 | -
aspartate carbamoyltransferase | Carbamoyl phosphate + L-aspartate(1-) => H+ + phosphate + N-Carbamoyl-L-aspartate | cytosol | 2.1.3.2 | 596315.3.peg.1511 | -
dihydroorotase | H2O + (S)-dihydroorotate <=> H+ + N-Carbamoyl-L-aspartate | cytosol | 3.5.2.3 | 596315.3.peg.1092 | -
CTP synthase (glutamine) | H2O + ATP + L-glutamine + UTP => 2 H+ + L-glutamate(1-) + ADP + phosphate + CTP | cytosol | 6.3.4.2 | - | -
dihydoorotic acid dehydrogenase (quinone8) | Ubiquinone-8 + (S)-dihydroorotate => Ubiquinol-8 + Orotate | cytosol | - | 596315.3.peg.1512 or 596315.3.peg.1513 | -
Orotidine-5'-phosphate pyrophosphate phosphoribosyltransferase | 5-Phospho-alpha-D-ribose 1-diphosphate + Orotate => Diphosphate + Orotidine 5'-phosphate | cytosol | - | 596315.3.peg.1514 | -
orotidine-5'-phosphate decarboxylase | H+ + Orotidine 5'-phosphate => CO2 + UMP | cytosol | 4.1.1.23 | 596315.3.peg.69 | -
dihydroorotic acid (menaquinone-8) | (S)-dihydroorotate + Menaquinone 8 => Orotate + Menaquinol 8 | cytosol | - | 596315.3.peg.1512 or 596315.3.peg.1513 | -
thymidine kinase GTPThymidine | GTP + Thymidine => H+ + GDP + dTMP | cytosol | - | - | -
uridine kinase (ATP:Uridine) | ATP + Uridine => H+ + ADP + UMP | cytosol | 2.7.1.213, 2.7.1.48 | g.2602.peg.265 | -
uridine kinase (GTP:Uridine) | GTP + Uridine => H+ + UMP + GDP | cytosol | 2.7.1.48 | g.2602.peg.265 | -
Uridine kinase (ITP:Uridine) | Uridine + ITP(3-) => H+ + UMP + IDP(3-) | cytosol | 2.7.1.48 | g.2602.peg.265 | -
uridine kinase (dTTP:Uridine) | dTTP + Uridine => H+ + UMP + dTDP | cytosol | - | - | -
yUMP synthetase | alpha-D-Ribose 5-phosphate + uracil <=> H2O + Pseudouridine 5-phosphate | cytosol | - | (g.2602.peg.133 and g.2602.peg.75) or (unknown gene and g.2602.peg.1141 and g.2602.peg.1798 and unknown genes and g.2602.peg.693) | -

Genes: 596315.3.peg.1511, 596315.3.peg.70, 596315.3.peg.71, 596315.3.peg.72, 596315.3.peg.1512, 596315.3.peg.1513, 596315.3.peg.1092, 596315.3.peg.69, 596315.3.peg.1514, g.2602.peg.265, g.2602.peg.133, g.2602.peg.75, g.2602.peg.1141, g.2602.peg.1798, g.2602.peg.693